AGORA2 Clostridium papyrosolvens C7: genome-scale metabolic model of Clostridium papyrosolvens C7 (version 2.01)
AGORA2 reconstructs the metabolism of human-associated microbes: drafts from KBase/ModelSEED refined with the DEMETER pipeline (Heinken et al. 2023, PMID 36658342).

The model has 1046 reactions, 963 metabolites and 672 genes. Metabolites by compartment: cytosol 863, extracellular space 100.

Subsystems (reactions, genes):
- Glycerophospholipid metabolism: 173, 30
- Exchange/demand reaction: 109, 110
- Transport, extracellular: 105, 77
- Fatty acid synthesis: 68, 21
- Cell wall biosynthesis: 45, 16
- Nucleotide interconversion: 44, 22
- Glycolysis/gluconeogenesis: 27, 25
- Vitamin B12 metabolism: 26, 12
- Valine, leucine, and isoleucine metabolism: 21, 11
- Folate metabolism: 21, 14
- Peptide metabolism: 18, 5
- Methionine and cysteine metabolism: 17, 16
- Pentose phosphate pathway: 17, 25
- Arginine and proline metabolism: 16, 17
- Pyruvate metabolism: 15, 26
- NAD metabolism: 15, 11
- Aminosugar metabolism: 14, 20
- Terpenoid backbone biosynthesis: 14, 10
- Ubiquinone and other terpenoid-quinone biosynthesis: 13, 0
- Purine synthesis: 11, 9
- Pyrimidine synthesis: 11, 18
- Histidine metabolism: 11, 11
- Phenylalanine metabolism: 11, 18
- Pyrimidine catabolism: 11, 8
- Fructose and mannose metabolism: 11, 16
- Purine catabolism: 10, 8
- Tryptophan metabolism: 10, 9
- CoA synthesis: 10, 10
- Vitamin B2 metabolism: 10, 9
- Glycine, serine, alanine, and threonine metabolism: 10, 11
- Citric acid cycle: 9, 8
- Reactions with no subsystem: 9, 10
- Butanoate metabolism: 8, 3
- Vitamin B6 metabolism: 8, 7
- Thiamine metabolism: 8, 10
- Propanoate metabolism: 7, 16
- Alanine and aspartate metabolism: 7, 12
- Pentose and glucuronate interconversions: 7, 6
- Glutamate metabolism: 6, 9
- Starch and sucrose metabolism: 6, 7
- Galactose metabolism: 6, 15
- Glyoxylate and dicarboxylate metabolism: 6, 5
- Lysine metabolism: 5, 5
- Plant polysaccharide degradation: 5, 4
- Heme synthesis: 5, 5
- Beta-alanine metabolism: 4, 2
- Urea cycle: 4, 3
- Nucleotide salvage pathway: 4, 4
- Glutathione metabolism: 4, 8
- Cholesterol metabolism: 4, 5
- Inositol phosphate metabolism: 4, 2
- Fatty acid oxidation: 3, 16
- Sulfur metabolism: 3, 6
- Tyrosine metabolism: 3, 6
- ROS detoxification: 3, 3
- Unassigned: 3, 2
- Biotin metabolism: 2, 2
- tRNA Charging: 2, 2
- Tetrahydrobiopterin metabolism: 1, 1
- Miscellaneous: 1, 0
- Nitrogen metabolism: 1, 4
- Naphthalene degradation: 1, 1
- Oxidative phosphorylation: 1, 2
- Biosynthesis of siderophore group nonribosomal peptides: 1, 1
- Nucleotide sugar metabolism: 1, 1